gluconeogenesis I in an organism or community that the file does not name
Subsystem of Rectum.out.p_ctg.gfa.seq.fa.len.circular.fa.179 (ParkinsonLab/ChickenGIT_modeling), a genome-scale metabolic model of an organism or community that the file does not name. It holds 14 reactions and 7 genes.

- 2-Phospho-D-glycerate <=> H2O + Phosphoenolpyruvate in the cytosol. 2-phospho-D-glycerate hydro-lyase (phosphoenolpyruvate-forming) (EC 4.2.1.11), encoded by Rectum_out_p_ctg_gfa_seq_fa_len_circular_1599717_1598395.
- D-glucose-6-phosphate <=> D-fructose-6-phosphate in the cytosol. D-glucose-6-phosphate aldose-ketose-isomerase (EC 5.3.1.9), encoded by Rectum_out_p_ctg_gfa_seq_fa_len_circular_1156913_1158154.
- beta-D-Glucose 6-phosphate <=> D-fructose-6-phosphate in the cytosol. beta-D-Glucose 6-phosphate ketol-isomerase (EC 5.3.1.9), encoded by Rectum_out_p_ctg_gfa_seq_fa_len_circular_1156913_1158154.
- D-fructose-1,6-bisphosphate <=> Glycerone-phosphate + Glyceraldehyde3-phosphate in the cytosol. D-fructose-1,6-bisphosphate D-glyceraldehyde-3-phosphate-lyase (glycerone-phosphate-forming) (EC 4.1.2.13, 4.1.2.7), encoded by Rectum_out_p_ctg_gfa_seq_fa_len_circular_1373366_1374295.
- Glyceraldehyde3-phosphate <=> Glycerone-phosphate in the cytosol. D-glyceraldehyde-3-phosphate aldose-ketose-isomerase (EC 5.3.1.1), encoded by Rectum_out_p_ctg_gfa_seq_fa_len_circular_1602735_1601992.
- Sedoheptulose 1,7-bisphosphate <=> Glycerone-phosphate + D-Erythrose4-phosphate in the cytosol. Sedoheptulose 1,7-bisphosphate D-glyceraldehyde-3-phosphate-lyase (EC 4.1.2.13, 4.1.2.7), encoded by Rectum_out_p_ctg_gfa_seq_fa_len_circular_1373366_1374295.
- D-fructose-1-phosphate <=> Glycerone-phosphate + D-Glyceraldehyde in the cytosol. D-Fructose 1-phosphate D-glyceraldehyde-3-phosphate-lyase (EC 4.1.2.13, 4.1.2.7), encoded by Rectum_out_p_ctg_gfa_seq_fa_len_circular_1373366_1374295.
- 1,6-di-O-phosphonato-beta-D-fructofuranose <=> Glycerone-phosphate + Glyceraldehyde3-phosphate in the cytosol. beta-D-fructose-1,6-bisphosphate D-glyceraldehyde-3-phosphate-lyase (glycerone-phosphate-forming) (EC 4.1.2.13, 4.1.2.7), encoded by Rectum_out_p_ctg_gfa_seq_fa_len_circular_1373366_1374295.
- Phosphate + NAD + Glyceraldehyde3-phosphate <=> H+ + NADH + 1,3-Bisphospho-D-glycerate in the cytosol. D-Glyceraldehyde-3-phosphate:NAD+ oxidoreductase(phosphorylating) (EC 1.2.1.12), encoded by Rectum_out_p_ctg_gfa_seq_fa_len_circular_1605057_1604068.
- ATP + 3-Phosphoglycerate <=> ADP + 1,3-Bisphospho-D-glycerate in the cytosol. ATP:3-phospho-D-glycerate 1-phosphotransferase (EC 2.7.2.3), encoded by Rectum_out_p_ctg_gfa_seq_fa_len_circular_1603957_1602776.
- 2-Phospho-D-glycerate <=> 3-Phosphoglycerate in the cytosol. 2-Phospho-D-glycerate 2,3-phosphomutase (EC 5.4.2.12), encoded by Rectum_out_p_ctg_gfa_seq_fa_len_circular_1601936_1600416.
- D-glucose-6-phosphate <=> beta-D-Glucose 6-phosphate in the cytosol. alpha-D-Glucose 6-phosphate ketol-isomerase (EC 5.3.1.9), encoded by Rectum_out_p_ctg_gfa_seq_fa_len_circular_1156913_1158154.
- 3-Phospho-D-erythronate <=> H2O + Phosphoenol-4-deoxy-3-tetrulosonate in the cytosol. 3-Phospho-D-erythronate hydro-lyase (EC 4.2.1.11), encoded by Rectum_out_p_ctg_gfa_seq_fa_len_circular_1599717_1598395.
- 6-O-phosphonato-alpha-D-glucopyranose <=> 6-O-phosphonato-beta-D-fructofuranose in the cytosol. alpha-D-Glucose 6-phosphate ketol-isomerase (EC 5.3.1.9), encoded by Rectum_out_p_ctg_gfa_seq_fa_len_circular_1156913_1158154.

Genes: Rectum_out_p_ctg_gfa_seq_fa_len_circular_1599717_1598395, Rectum_out_p_ctg_gfa_seq_fa_len_circular_1156913_1158154, Rectum_out_p_ctg_gfa_seq_fa_len_circular_1602735_1601992, Rectum_out_p_ctg_gfa_seq_fa_len_circular_1605057_1604068, Rectum_out_p_ctg_gfa_seq_fa_len_circular_1373366_1374295, Rectum_out_p_ctg_gfa_seq_fa_len_circular_1603957_1602776, Rectum_out_p_ctg_gfa_seq_fa_len_circular_1601936_1600416